Automatically generated model for Zebrafish-Full-wt - Zebrafish-Full-wt (SimonLammmm/ad-pd-retinoid): Cell Envelope Biosynthesis
Organism: an organism or community that the file does not name
4 reactions.
The model file names no subsystems; reactions are grouped by the subsystem or pathway that their identifiers have in BiGG, VMH, KEGG or MetaCyc, so a group may be only a fragment of its pathway.

1. UTP:N-acetyl-alpha-D-glucosamine-1-phosphate uridylyltransferase [plasma membrane] (UAGDP), EC 2.7.7.23
   UTP + N-Acetyl-D-glucosamine 1-phosphate → Diphosphate + UDP-N-acetyl-D-glucosamine  (cytoplasm)

2. L-glutamine:D-fructose-6-phosphate isomerase (deaminating); [cytosol] (GF6PTA), EC 2.6.1.16
   L-Glutamine + D-Fructose 6-phosphate → L-Glutamate + D-Glucosamine 6-phosphate  (cytoplasm)

3. 1D-myo-Inositol 1-phosphate phosphohydrolase [cytosol] (MI1PP), EC 3.1.3.25
   H2O + 1D-myo-Inositol 1-phosphate → Phosphate + Myo-Inositol  (cytoplasm)

4. Palmitoyl-CoA hydrolase [cytosol] (FACOAE160), EC 3.1.2.2
   H2O [cytoplasm] + Palmitoyl-CoA (n-C16:0CoA) [membrane] → CoA [cytoplasm] + Hexadecanoate (n-C16:0) [membrane]